Glutathione metabolism in Saccharomyces cerevisiae S288C
Subsystem of The Consensus Genome-Scale Metabolic Model of Yeast (hongzhonglu/digital_cell_course), a genome-scale metabolic model of Saccharomyces cerevisiae S288C. It holds 14 reactions and 23 genes.

reaction | equation | compartment | EC | gene rule | PMID
hydrogen peroxide reductase (thioredoxin) | H+ + hydrogen peroxide + TRX1 => 2 H2O + TRX1 disulphide | peroxisome | 1.11.1.15 | (TRX2 and AHP1) or (TRX1 and AHP1) | 14640681
thioredoxin | H+ + hydrogen peroxide + TRX1 => 2 H2O + TRX1 disulphide | nucleus | 1.11.1.15 | (TRX2 and DOT5) or (DOT5 and TRX1) | 12730197
thioredoxin reductase (NADPH) | NADPH + TRX1 disulphide => NADP(+) + TRX1 | cytoplasm | 1.8.1.9 | (TRR1 and TRX2) or (TRR1 and TRX1) or TRR1 | -
Glutathione S-transferase 1 (EC 2.5.1.18) (GST-I) | RX + glutathione <=> HX + R-S-glutathione | endoplasmic reticulum | 2.5.1.18 | GTT1 | -
Cys-Gly metallodipeptidase DUG1 (EC 3.4.13.-) (Deficient in utilization of glutathione protein 1) (GSH degradosomal complex subunit DUG1) | H2O + R-S-Cysteinylglycine <=> L-glycine + S-Substituted L-cysteine | cytoplasm | 3.4.13.- | DUG1 | -
L-cysteinylglycine dipeptidase | H2O + L-cysteinylglycine <=> L-cysteine + L-glycine | cytoplasm | 3.4.13.- | DUG1 | -
S-adenosylmethioninamine:cadaverine 3-aminopropyltransferase | S-adenosylmethioninamine + cadaverine => 5'-S-methyl-5'-thioadenosine + H+ + aminopropylcadaverine | cytoplasm | 2.5.1.16 | SPE3 or SPE4 | -
glutathione oxidoreductase | glutathione disulfide + H+ + NADPH => 2 glutathione + NADP(+) | cytoplasm | 1.8.1.7 | (GRX1 and GLR1) or (GRX3 and GLR1) or (GRX2 and GLR1) or (GRX4 and GLR1) | -
glutathione peridoxase | 2 glutathione + hydrogen peroxide => glutathione disulfide + 2 H2O | cytoplasm | 1.11.1.15, 1.11.1.9 | URE2 or GPX2 or GRX1 or GRX2 or HYR1 or GPX1 | -
Glutathione-specific gamma-glutamylcyclotransferase (Gamma-GCG) (EC 4.3.2.-) | glutathione => L-cysteinylglycine + 5-oxo-L-proline | cytoplasm | 4.3.2.- | GCG1 | -
Glutathione S-transferase 1 (EC 2.5.1.18) (GST-I) | glutathione + RX <=> HX + R-S-glutathione | cytoplasm | 2.5.1.18 | GTO3 or ECM4 | -
glutathione oxidoreductase | glutathione disulfide + H+ + NADPH => 2 glutathione + NADP(+) | mitochondrion | 1.8.1.7 | GRX5 and GLR1 | 14672937
glutathione peroxidase, mitochondria | 2 glutathione + hydrogen peroxide => glutathione disulfide + 2 H2O | mitochondrion | - | GRX5 | 12138088
Glutathione S-transferase 1 (EC 2.5.1.18) (GST-I) | glutathione + RX <=> HX + R-S-glutathione | mitochondrion | 2.5.1.18 | GTT2 | -

Genes: GRX1, GLR1, GRX3, GRX2, GRX4, GRX5, URE2, GPX2, HYR1, GPX1, TRX2, AHP1, TRX1, DOT5, TRR1, GCG1, GTT1, GTO3, ECM4, GTT2, DUG1, SPE3, SPE4